One subsystem of 1946503.0 (lanl/friendlyNets), a genome-scale metabolic model of Faecalibacterium sp. UBA1360: 9 reactions and 5 genes.
The model file names no subsystems; reactions are grouped by the subsystem or pathway that their identifiers have in BiGG, VMH, KEGG or MetaCyc, so a group may be only a fragment of its pathway.

1. D-ribulose 5-phosphate formate-lyase (L-3,4-dihydroxybutan-2-one 4-phosphate-forming), EC 4.1.99.12
   D-Ribulose5-phosphate => Formate + 3-4-dihydroxy-2-butanone4-phosphate + H+  (cytosol)
   Genes: WP_118526761.1

2. 5-amino-6-(D-ribitylamino)uracil butanedionetransferase, EC 2.5.1.78
   4--1-D-Ribitylamino-5-aminouracil + 3-4-dihydroxy-2-butanone4-phosphate => 6-7-Dimethyl-8--1-D-ribityllumazine + 2 H2O + Phosphate + H+  (cytosol)
   Genes: WP_118526763.1

3. 6,7-Dimethyl-8-(1-D-ribityl)lumazine:6,7-dimethyl-8-(1-D-ribityl)lumazine 2,3-butanediyltransferase, EC 2.5.1.9
   H+ + 2 6-7-Dimethyl-8--1-D-ribityllumazine => Riboflavin + 4--1-D-Ribitylamino-5-aminouracil  (cytosol)
   Genes: WP_187119372.1

4. ATP:riboflavin 5'-phosphotransferase, EC 2.7.1.26
   Riboflavin + ATP => FMN + ADP + H+  (cytosol)
   Genes: WP_118529235.1

5. ATP:FMN adenylyltransferase, EC 2.7.7.2
   ATP + FMN => PPi + FAD  (cytosol)
   Genes: WP_118529235.1

6. GTP 7,8-8,9-dihydrolase (diphosphate-forming), EC 3.5.4.25
   GTP + 3 H2O => 2,5-Diamino-6-(5'-phosphoribosylamino)-4-pyrimidineone + PPi + Formate + 3 H+  (cytosol)
   Genes: WP_118526761.1

7. 2,5-Diamino-6-hydroxy-4-(5-phosphoribosylamino)-pyrimidine 2-aminohydrolase, EC 3.5.4.26
   H2O + H+ + 2,5-Diamino-6-(5'-phosphoribosylamino)-4-pyrimidineone => 5-Amino-6--5-phosphoribosylaminouracil + NH3  (cytosol)
   Genes: WP_118526759.1

8. 5-amino-6-(5-phosphoribitylamino)uracil:NADP+ 1'-oxidoreductase, EC 1.1.1.193
   5-Amino-6--5-phosphoribitylaminouracil + NADP <=> NADPH + H+ + 5-Amino-6--5-phosphoribosylaminouracil  (cytosol)
   Genes: WP_118526759.1

9. 2,5-diamino-6-ribitylamino-4(3H)-pyrimidinone 5'-phosphate deaminase, EC 3.5.4.-
   2,5-diamino-6-ribitylamino-4(3H)-pyrimidinone 5'-phosphate + H2O + H+ => NH3 + 5-Amino-6--5-phosphoribitylaminouracil  (cytosol)
   Genes: WP_118526759.1

Genes: WP_118526761.1, WP_118529235.1, WP_118526763.1, WP_187119372.1, WP_118526759.1

Subsystem: Riboflavin metabolism